A KEGG organism pathway
Organism: Escherichia coli O104:H4 2009EL-2050 (EAEC) (Prokaryotes > Bacteria > Enterobacteria > Escherichia) (part 2 of 2)
Genes are placed on KEGG's reference pathway by orthology. The organism may not use every step.

Further reactions:
* Succinate semialdehyde <=> Succinate. Succinate semialdehyde + NADP+ + H2O <=> Succinate + NADPH + H+ (R00714, EC 1.2.1.16, 1.2.1.79). Catalysed by succinate-semialdehyde dehydrogenase / glutarate-semialdehyde dehydrogenase: gabD; succinate-semialdehyde dehydrogenase: O3M_12815.
* (S)-3-Hydroxybutanoyl-CoA <=> Acetoacetyl-CoA. (S)-3-Hydroxybutanoyl-CoA + NADP+ <=> Acetoacetyl-CoA + NADPH + H+ (R01976, EC 1.1.1.157). Catalysed by 3-hydroxybutyryl-CoA dehydrogenase: O3M_13470.
* L-Glutamate <=> L-Glutamine. 2 L-Glutamate + NADP+ <=> L-Glutamine + 2-Oxoglutarate + NADPH + H+ (R00114, EC 1.4.1.13). Catalysed by glutamate synthase (NADPH) large chain: gltB; glutamate synthase (NADPH) small chain: gltD.
* 2-Oxoglutarate <=> Succinyl-CoA. 2-Oxoglutarate + CoA + NAD+ <=> Succinyl-CoA + CO2 + NADH + H+ (R08549, EC 1.2.1.105). Catalysed by 2-oxoglutarate dehydrogenase E1 component: sucA (O3M_17995); dihydrolipoyl dehydrogenase: O3M_20885; 2-oxoglutarate dehydrogenase E2 component (dihydrolipoamide succinyltransferase): O3M_17990.
* L-Glutamate <=> 4-Aminobutanoate. L-Glutamate <=> 4-Aminobutanoate + CO2 (R00261, EC 4.1.1.15). Catalysed by glutamate decarboxylase: O3M_01340, O3M_12995.
* 4-Aminobutanoate <=> Succinate semialdehyde. 4-Aminobutanoate + 2-Oxoglutarate <=> Succinate semialdehyde + L-Glutamate (R01648, EC 2.6.1.19). Catalysed by 4-aminobutyrate aminotransferase: O3M_13795; 4-aminobutyrate aminotransferase / (S)-3-amino-2-methylpropionate transaminase / 5-aminovalerate transaminase: O3M_06285.
* L-Glutamate <=> L-Glutamyl-tRNA(Glu). tRNA(Glu) + L-Glutamate + ATP <=> L-Glutamyl-tRNA(Glu) + Diphosphate + AMP (R05578, EC 6.1.1.17). Catalysed by glutamyl-tRNA synthetase: gltX (O3M_07440).
* L-Glutamyl-tRNA(Glu) <=> (S)-4-Amino-5-oxopentanoate. L-Glutamyl-tRNA(Glu) + NADPH + H+ <=> (S)-4-Amino-5-oxopentanoate + tRNA(Glu) + NADP+ (R04109, EC 1.2.1.70). Catalysed by glutamyl-tRNA reductase: hemA (O3M_14580).
* (S)-4-Amino-5-oxopentanoate <=> 5-Aminolevulinate. 5-Aminolevulinate <=> (S)-4-Amino-5-oxopentanoate (R02272, EC 5.4.3.8). Catalysed by glutamate-1-semialdehyde 2,1-aminomutase: O3M_20690.
* 5-Aminolevulinate <=> Porphobilinogen. 2 5-Aminolevulinate <=> Porphobilinogen + 2 H2O (R00036, EC 4.2.1.24). Catalysed by porphobilinogen synthase: O3M_19630.
* Porphobilinogen <=> Hydroxymethylbilane. 4 Porphobilinogen + H2O <=> Hydroxymethylbilane + 4 Ammonia (R00084, EC 2.5.1.61). Catalysed by hydroxymethylbilane synthase: hemC (O3M_24775).
* Hydroxymethylbilane <=> Uroporphyrinogen III. Hydroxymethylbilane <=> Uroporphyrinogen III + H2O (R03165, EC 4.2.1.75). Catalysed by uroporphyrinogen-III synthase: hemD (O3M_24780).
* Uroporphyrinogen III <=> Precorrin 2. 2 S-Adenosyl-L-methionine + Uroporphyrinogen III <=> 2 S-Adenosyl-L-homocysteine + Precorrin 2 (R03194, EC 2.1.1.107). Catalysed by uroporphyrin-III C-methyltransferase / precorrin-2 dehydrogenase / sirohydrochlorin ferrochelatase: cysG (O3M_02270); uroporphyrin-III C-methyltransferase: O3M_24785.
* Precorrin 2 <=> Sirohydrochlorin. Precorrin 2 + NAD+ <=> Sirohydrochlorin + NADH + H+ (R03947, EC 1.3.1.76). Catalysed by uroporphyrin-III C-methyltransferase / precorrin-2 dehydrogenase / sirohydrochlorin ferrochelatase: cysG.
* Isocitrate <=> Glyoxylate. Isocitrate <=> Succinate + Glyoxylate (R00479, EC 4.1.3.1). Catalysed by isocitrate/methylisocitrate lyase: O3M_23725.
* 3-Phospho-D-glycerate <=> 3-Phosphonooxypyruvate. 3-Phospho-D-glycerate + NAD+ <=> 3-Phosphonooxypyruvate + NADH + H+ (R01513, EC 1.1.1.95). Catalysed by D-3-phosphoglycerate dehydrogenase / 2-oxoglutarate reductase: O3M_04950.
* Glycerone phosphate <=> Methylglyoxal. Glycerone phosphate <=> Methylglyoxal + Orthophosphate (R01016, EC 4.2.3.3). Catalysed by methylglyoxal synthase: mgsA (O3M_16500).
* D-Ribose 5-phosphate <=> 5-Phospho-alpha-D-ribose 1-diphosphate. ATP + D-Ribose 5-phosphate <=> AMP + 5-Phospho-alpha-D-ribose 1-diphosphate (R01049, EC 2.7.6.1). Catalysed by ribose-phosphate pyrophosphokinase: O3M_14595.
* L-Lysine <=> N6-Hydroxy-L-lysine. L-Lysine + Oxygen + NADPH + H+ <=> N6-Hydroxy-L-lysine + NADP+ + H2O (R00448, EC 1.14.13.59). Catalysed by lysine N6-hydroxylase: O3M_22985.
* N6-Hydroxy-L-lysine <=> N6-Acetyl-N6-hydroxy-L-lysine. Acetyl-CoA + N6-Hydroxy-L-lysine <=> CoA + N6-Acetyl-N6-hydroxy-L-lysine (R03168, EC 2.3.1.102). Catalysed by acetyl CoA:N6-hydroxylysine acetyl transferase: O3M_22995.
* N6-Acetyl-N6-hydroxy-L-lysine <=> N2-Citryl-N6-acetyl-N6-hydroxy-L-lysine. Citrate + N6-Acetyl-N6-hydroxy-L-lysine + ATP <=> N2-Citryl-N6-acetyl-N6-hydroxy-L-lysine + AMP + Diphosphate (R10090, EC 6.3.2.38). Catalysed by N2-citryl-N6-acetyl-N6-hydroxylysine synthase: O3M_23000.
* N2-Citryl-N6-acetyl-N6-hydroxy-L-lysine <=> Aerobactin. N2-Citryl-N6-acetyl-N6-hydroxy-L-lysine + N6-Acetyl-N6-hydroxy-L-lysine + ATP <=> Aerobactin + AMP + Diphosphate (R10091, EC 6.3.2.39). Catalysed by aerobactin synthase: O3M_22990.
* L-Serine <=> O-Acetyl-L-serine. L-Serine + Acetyl-CoA <=> O-Acetyl-L-serine + CoA (R00586, EC 2.3.1.30). Catalysed by serine O-acetyltransferase: cysE (O3M_00820).
* Hydrogen sulfide + O-Acetyl-L-serine <=> Acetate + L-Cysteine. O-Acetyl-L-serine + Hydrogen sulfide <=> L-Cysteine + Acetate (R00897, EC 2.5.1.47). Catalysed by cysteine synthase: O3M_07380.
* L-Serine <=> 5,10-Methylenetetrahydromethanopterin. L-Serine + 5,6,7,8-Tetrahydromethanopterin <=> 5,10-Methylenetetrahydromethanopterin + Glycine + H2O (R09099, EC 2.1.2.1). Catalysed by glycine hydroxymethyltransferase: glyA.
* 2-Phospho-D-glycerate <=> 3-Phospho-D-glycerate (R01518, EC 5.4.2.11, 5.4.2.12). Catalysed by 2,3-bisphosphoglycerate-dependent phosphoglycerate mutase: gpmA (O3M_17875); 2,3-bisphosphoglycerate-independent phosphoglycerate mutase: O3M_00795; 2,3-bisphosphoglycerate-dependent phosphoglycerate mutase: O3M_21470.
* alpha-D-Glucose 6-phosphate <=> beta-D-Fructose 6-phosphate (R02740, EC 5.3.1.9). Catalysed by glucose-6-phosphate isomerase: pgi.
* 4-Hydroxybenzoate <=> Phenol. 4-Hydroxybenzoate <=> Phenol + CO2 (R01238, EC 4.1.1.61). Catalysed by vanillate/4-hydroxybenzoate decarboxylase subunit C: O3M_05885; flavin prenyltransferase: O3M_05880, O3M_07890; vanillate/4-hydroxybenzoate decarboxylase subunit D: O3M_05890.
* Formate <=> CO2. Formate + NAD+ <=> H+ + CO2 + NADH (R00519, EC 1.17.1.9). Catalysed by formate dehydrogenase major subunit: O3M_24315, O3M_24320; formate dehydrogenase iron-sulfur subunit: O3M_24325; formate dehydrogenase subunit gamma: O3M_24330.
* S-(Hydroxymethyl)glutathione <=> S-Formylglutathione. S-(Hydroxymethyl)glutathione + NAD+ <=> S-Formylglutathione + NADH + H+ (R06983, EC 1.1.1.284). Catalysed by S-(hydroxymethyl)glutathione dehydrogenase / alcohol dehydrogenase: O3M_19680.
* S-Formylglutathione <=> Formate. S-Formylglutathione + H2O <=> Formate + Glutathione (R00527, EC 3.1.2.12). Catalysed by S-formylglutathione hydrolase: O3M_08625, O3M_19685.
* D-Gluconic acid <=> 6-Phospho-D-gluconate. ATP + D-Gluconic acid <=> ADP + 6-Phospho-D-gluconate (R01737, EC 2.7.1.12). Catalysed by gluconokinase: gntK (O3M_01915), idnK (O3M_22195).
* D-Gluconic acid <=> 2-Keto-D-gluconic acid. D-Gluconic acid + NADP+ <=> 2-Keto-D-gluconic acid + NADPH + H+ (R01739, EC 1.1.1.215). Catalysed by glyoxylate/hydroxypyruvate/2-ketogluconate reductase: O3M_01125.
* 2-Dehydro-3-deoxy-D-gluconate <=> (4S)-4,6-Dihydroxy-2,5-dioxohexanoate. 2-Dehydro-3-deoxy-D-gluconate + NAD+ <=> (4S)-4,6-Dihydroxy-2,5-dioxohexanoate + NADH + H+ (R01542, EC 1.1.1.127). Catalysed by 2-dehydro-3-deoxy-D-gluconate 5-dehydrogenase: O3M_05345.
* L-Aspartate 4-semialdehyde <=> (2S,4S)-4-Hydroxy-2,3,4,5-tetrahydrodipicolinate. L-Aspartate 4-semialdehyde + Pyruvate <=> (2S,4S)-4-Hydroxy-2,3,4,5-tetrahydrodipicolinate + H2O (R10147, EC 4.3.3.7). Catalysed by 4-hydroxy-tetrahydrodipicolinate synthase: O3M_07085.
* 3-Hydroxypimeloyl-CoA <=> 3-Oxopimeloyl-CoA. 3-Hydroxypimeloyl-CoA + NAD+ <=> 3-Oxopimeloyl-CoA + NADH + H+ (R05305, EC 1.1.1.35). Catalysed by 3-hydroxyacyl-CoA dehydrogenase / enoyl-CoA hydratase / 3-hydroxybutyryl-CoA epimerase: fadJ; 3-hydroxyacyl-CoA dehydrogenase / enoyl-CoA hydratase / 3-hydroxybutyryl-CoA epimerase / enoyl-CoA isomerase: fadB.
* 3-Oxopimeloyl-CoA <=> Glutaryl-CoA. 3-Oxopimeloyl-CoA + CoA <=> Glutaryl-CoA + Acetyl-CoA (R05586, EC 2.3.1.16). Catalysed by acetyl-CoA acyltransferase: fadI, fadA.
* Xanthine <=> Urate. Xanthine + NAD+ + H2O <=> Urate + NADH + H+ (R02103, EC 1.17.1.4). Catalysed by xanthine dehydrogenase molybdenum-binding subunit: O3M_05180; xanthine dehydrogenase YagR molybdenum-binding subunit: O3M_20060; xanthine dehydrogenase YagS FAD-binding subunit: O3M_20055; xanthine dehydrogenase FAD-binding subunit: O3M_05175; xanthine dehydrogenase iron-sulfur-binding subunit: O3M_05170; xanthine dehydrogenase YagT iron-sulfur-binding subunit: O3M_20050.
* 5-Hydroxyisourate <=> 5-Hydroxy-2-oxo-4-ureido-2,5-dihydro-1H-imidazole-5-carboxylate. 5-Hydroxyisourate + H2O <=> 5-Hydroxy-2-oxo-4-ureido-2,5-dihydro-1H-imidazole-5-carboxylate (R06601, EC 3.5.2.17). Catalysed by 5-hydroxyisourate hydrolase: O3M_09725.
* (S)-Allantoin <=> Allantoate. (S)-Allantoin + H2O <=> Allantoate (R02425, EC 3.5.2.5). Catalysed by allantoinase: O3M_18915.
* Ammonia <=> L-Glutamine. ATP + L-Glutamate + Ammonia <=> ADP + Orthophosphate + L-Glutamine (R00253, EC 6.3.1.2). Catalysed by glutamine synthetase: glnA (O3M_24450).
* (S)-Ureidoglycolate <=> Oxalureate. (S)-Ureidoglycolate + NAD+ <=> Oxalureate + NADH + H+ (R02935, EC 1.1.1.350). Catalysed by ureidoglycolate dehydrogenase (NAD+): O3M_18890.
* (S)-Ureidoglycolate <=> Oxalureate. (S)-Ureidoglycolate + NADP+ <=> Oxalureate + NADPH + H+ (R02936, EC 1.1.1.154). Catalysed by ureidoglycolate dehydrogenase (NAD+): O3M_18890.
* Allantoate <=> (S)-Ureidoglycine. Allantoate + H2O <=> (S)-Ureidoglycine + Ammonia + CO2 (R02423, EC 3.5.3.9). Catalysed by allantoate deiminase: O3M_18895.
* (S)-Ureidoglycine <=> (S)-Ureidoglycolate. (S)-Ureidoglycine + H2O <=> (S)-Ureidoglycolate + Ammonia (R05554, EC 3.5.3.26). Catalysed by (S)-ureidoglycine aminohydrolase: O3M_18900.
* Dimethyl sulfide <=> Dimethyl sulfoxide. Dimethyl sulfide + Menaquinone + H2O <=> Dimethyl sulfoxide + Menaquinol (R09501, EC 1.8.5.3). Catalysed by anaerobic dimethyl sulfoxide reductase subunit A: O3M_16855; anaerobic dimethyl sulfoxide reductase subunit B: O3M_16850; anaerobic dimethyl sulfoxide reductase subunit C: O3M_16845.
* 3'-Phosphoadenylyl sulfate <=> Adenylyl sulfate. 3'-Phosphoadenylyl sulfate + H2O <=> Adenylyl sulfate + Orthophosphate (R00508, EC 3.1.3.7). Catalysed by 3'(2'), 5'-bisphosphate nucleotidase: O3M_22465.
* O-Succinyl-L-homoserine + Hydrogen sulfide <=> L-Homocysteine + Succinate (R01288, EC 2.5.1.48). Catalysed by cystathionine gamma-synthase: O3M_24060.
* Thiosulfate <=> Sulfite. Thiosulfate + Cyanide ion <=> Sulfite + Thiocyanate (R01931, EC 2.8.1.1). Catalysed by thiosulfate/3-mercaptopyruvate sulfurtransferase: sseA (O3M_06855); thiosulfate sulfurtransferase: glpE (O3M_01985); thiosulfate sulfurtransferase: O3M_13765.
* Thiosulfate <=> Hydrogen sulfide. Thiosulfate + Menaquinol <=> Sulfite + Hydrogen sulfide + Menaquinone (R10149, EC 1.8.5.5). Catalysed by thiosulfate reductase cytochrome b subunit: O3M_11850.
* Carbamoyl phosphate <=> Ammonia + CO2. ATP + Ammonia + HCO3- <=> ADP + Carbamoyl phosphate + H2O (R00150, EC 2.7.2.2). Catalysed by carbamate kinase: O3M_05140, O3M_18870, O3M_19865.
* D-Glucose 1-phosphate <=> UDP-glucose. UTP + D-Glucose 1-phosphate <=> Diphosphate + UDP-glucose (R00289, EC 2.7.7.9). Catalysed by UTP--glucose-1-phosphate uridylyltransferase: O3M_09185, O3M_14450.
* UDP-glucose <=> UDP-glucuronate. UDP-glucose + H2O + 2 NAD+ <=> UDP-glucuronate + 2 NADH + 2 H+ (R00286, EC 1.1.1.22). Catalysed by UDPglucose 6-dehydrogenase: O3M_09240.
* O-Phospho-L-serine <=> L-Serine. O-Phospho-L-serine + H2O <=> L-Serine + Orthophosphate (R00582, EC 3.1.3.3). Catalysed by phosphoserine phosphatase: serB (O3M_21505).
* (R)-Lactate <=> Pyruvate. (R)-Lactate + NAD+ <=> Pyruvate + NADH + H+ (R00704, EC 1.1.1.28). Catalysed by D-lactate dehydrogenase (quinone): O3M_08730; D-lactate dehydrogenase: O3M_13545.
* Ethanol <=> Acetaldehyde. Ethanol + NADP+ <=> Acetaldehyde + NADPH + H+ (R00746, EC 1.1.1.2). Catalysed by alcohol/geraniol dehydrogenase (NADP+): O3M_22190; alcohol dehydrogenase (NADP+): O3M_19830.
* Ethanol <=> Acetaldehyde. Ethanol + NAD+ <=> Acetaldehyde + NADH + H+ (R00754, EC 1.1.1.1). Catalysed by S-(hydroxymethyl)glutathione dehydrogenase / alcohol dehydrogenase: O3M_19680; alcohol dehydrogenase: O3M_07230; acetaldehyde dehydrogenase / alcohol dehydrogenase: O3M_14420; alcohol dehydrogenase, propanol-preferring: O3M_13070; alcohol dehydrogenase: O3M_00930.
* D-Fructose 1-phosphate <=> Glycerone phosphate. D-Fructose 1-phosphate <=> Glycerone phosphate + D-Glyceraldehyde (R02568, EC 4.1.2.13). Catalysed by fructose-bisphosphate aldolase, class II: O3M_04890; fructose-bisphosphate aldolase, class I: O3M_08925.
* D-Glucose 1-phosphate <=> alpha-D-Glucose. D-Glucose 1-phosphate + H2O <=> alpha-D-Glucose + Orthophosphate (R00947, EC 3.1.3.10). Catalysed by glucose-1-phosphatase: O3M_16310; glucose-1-phosphatase: O3M_24385.
* alpha-D-Glucose <=> beta-D-Glucose (R01602, EC 5.1.3.3). Catalysed by aldose 1-epimerase: galM (O3M_17870), O3M_24390.
* beta-D-Glucose <=> beta-D-Glucose 6-phosphate. ATP + beta-D-Glucose <=> ADP + beta-D-Glucose 6-phosphate (R01600, EC 2.7.1.2). Catalysed by glucokinase: glk (O3M_07480).
* alpha-D-Glucose <=> alpha-D-Glucose 6-phosphate. ATP + alpha-D-Glucose <=> ADP + alpha-D-Glucose 6-phosphate (R01786, EC 2.7.1.2). Catalysed by glucokinase: glk.
* D-Glucose 1-phosphate <=> alpha-D-Glucose 6-phosphate (R00959, EC 5.4.2.2). Catalysed by phosphoglucomutase: O3M_18175.
* Butanal <=> Butanoyl-CoA. Butanal + CoA + NAD+ <=> Butanoyl-CoA + NADH + H+ (R01172, EC 1.2.1.10). Catalysed by acetaldehyde dehydrogenase / alcohol dehydrogenase: O3M_14420; acetaldehyde dehydrogenase: O3M_19705.
* Benzoyl phosphate <=> Benzoate. Benzoyl phosphate + H2O <=> Benzoate + Orthophosphate (R01421, EC 3.6.1.7). Catalysed by acylphosphatase: O3M_16475.
* D-Glucuronate <=> D-Fructuronate (R01482, EC 5.3.1.12). Catalysed by glucuronate isomerase: O3M_03535.
* Pyridoxine <=> Pyridoxal. Pyridoxine + NADP+ <=> Pyridoxal + NADPH + H+ (R01708, EC 1.1.1.65). Catalysed by pyridoxine 4-dehydrogenase: O3M_13440.
* Pyridoxamine <=> Pyridoxal. Pyridoxamine + H2O + Oxygen <=> Pyridoxal + Ammonia + Hydrogen peroxide (R01710, EC 1.4.3.5). Catalysed by pyridoxamine 5'-phosphate oxidase: O3M_12005.
* Pyridoxine <=> Pyridoxal. Pyridoxine + Oxygen <=> Pyridoxal + Hydrogen peroxide (R01711, EC 1.4.3.5). Catalysed by pyridoxamine 5'-phosphate oxidase: O3M_12005.
* L-Homoserine <=> O-Phospho-L-homoserine. ATP + L-Homoserine <=> ADP + O-Phospho-L-homoserine (R01771, EC 2.7.1.39). Catalysed by homoserine kinase: O3M_21425.
* O-Phospho-L-homoserine <=> L-Threonine. O-Phospho-L-homoserine + H2O <=> L-Threonine + Orthophosphate (R01466, EC 4.2.3.1). Catalysed by threonine synthase: O3M_21420.
* L-Threonine <=> Glycine. L-Threonine <=> Glycine + Acetaldehyde (R00751, EC 4.1.2.48). Catalysed by threonine aldolase: O3M_16970.
* L-Homoserine <=> L-Aspartate 4-semialdehyde. L-Homoserine + NAD+ <=> L-Aspartate 4-semialdehyde + NADH + H+ (R01773, EC 1.1.1.3). Catalysed by bifunctional aspartokinase / homoserine dehydrogenase 1: thrA; bifunctional aspartokinase / homoserine dehydrogenase 2: metL.
* L-Homoserine <=> L-Aspartate 4-semialdehyde. L-Homoserine + NADP+ <=> L-Aspartate 4-semialdehyde + NADPH + H+ (R01775, EC 1.1.1.3). Catalysed by bifunctional aspartokinase / homoserine dehydrogenase 1: thrA; bifunctional aspartokinase / homoserine dehydrogenase 2: metL.
* L-Homoserine <=> O-Succinyl-L-homoserine. Succinyl-CoA + L-Homoserine <=> CoA + O-Succinyl-L-homoserine (R01777, EC 2.3.1.46). Catalysed by homoserine O-succinyltransferase/O-acetyltransferase: O3M_23735.
* Pectin <=> Pectate. Pectin + n H2O <=> n Methanol + Pectate (R02362, EC 3.1.1.11). Catalysed by pectinesterase: O3M_17790.
* L-Rhamnose <=> L-Rhamnulose (R02437, EC 5.3.1.14). Catalysed by L-rhamnose isomerase: O3M_24270.
* L-Rhamnulose <=> L-Rhamnulose 1-phosphate. ATP + L-Rhamnulose <=> ADP + L-Rhamnulose 1-phosphate (R03014, EC 2.7.1.5). Catalysed by rhamnulokinase: rhaB (O3M_24265).
* L-Rhamnulose 1-phosphate <=> (S)-Lactaldehyde + Glycerone phosphate. L-Rhamnulose 1-phosphate <=> Glycerone phosphate + (S)-Lactaldehyde (R02263, EC 4.1.2.19). Catalysed by rhamnulose-1-phosphate aldolase: O3M_24275.
* (S)-Lactaldehyde <=> (S)-Lactate. (S)-Lactaldehyde + NAD+ + H2O <=> (S)-Lactate + NADH + H+ (R01446, EC 1.2.1.22). Catalysed by lactaldehyde dehydrogenase / glycolaldehyde dehydrogenase: O3M_13385.
* 2-Dehydro-3-deoxy-L-rhamnonate <=> (S)-Lactaldehyde. 2-Dehydro-3-deoxy-L-rhamnonate <=> (S)-Lactaldehyde + Pyruvate (R02261, EC 4.1.2.53). Catalysed by 2-dehydro-3-deoxy-L-rhamnonate aldolase: O3M_08200.
* D-Mannonate <=> D-Fructuronate. D-Mannonate + NAD+ <=> D-Fructuronate + NADH + H+ (R02454, EC 1.1.1.57). Catalysed by fructuronate reductase: O3M_12690, O3M_21815.
* Trimethylamine N-oxide <=> Trimethylamine. Trimethylamine + 2 Ferricytochrome c + H2O <=> Trimethylamine N-oxide + 2 Ferrocytochrome c + 2 H+ (R02560, EC 1.7.2.3). Catalysed by trimethylamine-N-oxide reductase (cytochrome c): O3M_16335; trimethylamine-N-oxide reductase (cytochrome c): O3M_10205.
* N-Succinyl-LL-2,6-diaminoheptanedioate <=> LL-2,6-Diaminoheptanedioate. N-Succinyl-LL-2,6-diaminoheptanedioate + H2O <=> Succinate + LL-2,6-Diaminoheptanedioate (R02734, EC 3.5.1.18). Catalysed by succinyl-diaminopimelate desuccinylase: O3M_07135.
* LL-2,6-Diaminoheptanedioate <=> meso-2,6-Diaminoheptanedioate (R02735, EC 5.1.1.7). Catalysed by diaminopimelate epimerase: dapF (O3M_24740).
* meso-2,6-Diaminoheptanedioate <=> L-Lysine. meso-2,6-Diaminoheptanedioate <=> L-Lysine + CO2 (R00451, EC 4.1.1.20). Catalysed by diaminopimelate decarboxylase: O3M_05365.
* Oxamate + Carbamoyl phosphate <=> Oxalureate. Carbamoyl phosphate + Oxamate <=> Orthophosphate + Oxalureate (R02937, EC 2.1.3.5). Catalysed by oxamate carbamoyltransferase subunit AllF: O3M_18885; oxamate carbamoyltransferase subunit AllG: O3M_18880; oxamate carbamoyltransferase subunit AllH: O3M_18875.
* L-Fucose <=> L-Fuculose (R03163, EC 5.3.1.25, 5.3.1.3). Catalysed by L-fucose/D-arabinose isomerase: fucI (O3M_05530).
* L-Fuculose <=> L-Fuculose 1-phosphate. ATP + L-Fuculose <=> ADP + L-Fuculose 1-phosphate (R03241, EC 2.7.1.51). Catalysed by L-fuculokinase: O3M_05525.
* L-Fuculose 1-phosphate <=> (S)-Lactaldehyde + Glycerone phosphate. L-Fuculose 1-phosphate <=> Glycerone phosphate + (S)-Lactaldehyde (R02262, EC 4.1.2.17). Catalysed by L-fuculose-phosphate aldolase: O3M_05540.
* D-Fructose <=> D-Fructose 1-phosphate. Protein N(pi)-phospho-L-histidine + D-Fructose <=> Protein histidine + D-Fructose 1-phosphate (R03232, EC 2.7.1.202). Catalysed by fructose PTS system EIIBC or EIIC component: O3M_08560.
* D-Allose 6-phosphate <=> D-Allulose 6-phosphate (R09030, EC 5.3.1.6). Catalysed by ribose 5-phosphate isomerase B: O3M_23340.
* Geraniol <=> Geranial. Geraniol + NADP+ <=> Geranial + NADPH + H+ (R03581, EC 1.1.1.183). Catalysed by alcohol/geraniol dehydrogenase (NADP+): O3M_22190.
* 7-Methyl-3-oxo-6-octenoyl-CoA <=> 5-Methylhex-4-enoyl-CoA + Acetyl-CoA. 7-Methyl-3-oxo-6-octenoyl-CoA + CoA <=> 5-Methylhex-4-enoyl-CoA + Acetyl-CoA (R08091, EC 2.3.1.16). Catalysed by acetyl-CoA acyltransferase: fadI, fadA.
* (2E)-5-Methylhexa-2,4-dienoyl-CoA <=> 3-Hydroxy-5-methylhex-4-enoyl-CoA. (2E)-5-Methylhexa-2,4-dienoyl-CoA + H2O <=> 3-Hydroxy-5-methylhex-4-enoyl-CoA (R08093, EC 4.2.1.17). Catalysed by enoyl-CoA hydratase: O3M_13480; 3-hydroxyacyl-CoA dehydrogenase / enoyl-CoA hydratase / 3-hydroxybutyryl-CoA epimerase: fadJ; 3-hydroxyacyl-CoA dehydrogenase / enoyl-CoA hydratase / 3-hydroxybutyryl-CoA epimerase / enoyl-CoA isomerase: fadB.
* 3-Hydroxy-5-methylhex-4-enoyl-CoA <=> 5-Methyl-3-oxo-4-hexenoyl-CoA. 3-Hydroxy-5-methylhex-4-enoyl-CoA + NAD+ <=> 5-Methyl-3-oxo-4-hexenoyl-CoA + NADH + H+ (R08094, EC 1.1.1.35). Catalysed by 3-hydroxyacyl-CoA dehydrogenase / enoyl-CoA hydratase / 3-hydroxybutyryl-CoA epimerase: fadJ; 3-hydroxyacyl-CoA dehydrogenase / enoyl-CoA hydratase / 3-hydroxybutyryl-CoA epimerase / enoyl-CoA isomerase: fadB.
* 5-Methyl-3-oxo-4-hexenoyl-CoA <=> 3-Methylcrotonyl-CoA. 5-Methyl-3-oxo-4-hexenoyl-CoA + CoA <=> 3-Methylcrotonyl-CoA + Acetyl-CoA (R08095, EC 2.3.1.16). Catalysed by acetyl-CoA acyltransferase: fadI, fadA.
* O-Phospho-L-serine <=> 3-Phosphonooxypyruvate. O-Phospho-L-serine + 2-Oxoglutarate <=> 3-Phosphonooxypyruvate + L-Glutamate (R04173, EC 2.6.1.52). Catalysed by phosphoserine aminotransferase: O3M_16790.
* 2,3,4,5-Tetrahydrodipicolinate <=> (2S,4S)-4-Hydroxy-2,3,4,5-tetrahydrodipicolinate. 2,3,4,5-Tetrahydrodipicolinate + NAD+ + H2O <=> (2S,4S)-4-Hydroxy-2,3,4,5-tetrahydrodipicolinate + NADH + H+ (R04198, EC 1.17.1.8). Catalysed by 4-hydroxy-tetrahydrodipicolinate reductase: O3M_21295.
* 2,3,4,5-Tetrahydrodipicolinate <=> (2S,4S)-4-Hydroxy-2,3,4,5-tetrahydrodipicolinate. 2,3,4,5-Tetrahydrodipicolinate + NADP+ + H2O <=> (2S,4S)-4-Hydroxy-2,3,4,5-tetrahydrodipicolinate + NADPH + H+ (R04199, EC 1.17.1.8). Catalysed by 4-hydroxy-tetrahydrodipicolinate reductase: O3M_21295.
* Protoanemonin <=> cis-Acetylacrylate. Protoanemonin + H2O <=> cis-Acetylacrylate (R05510, EC 3.1.1.45). Catalysed by carboxymethylenebutenolidase: O3M_24625.
* 2,3,4,5-Tetrahydrodipicolinate <=> N-Succinyl-2-L-amino-6-oxoheptanedioate. Succinyl-CoA + 2,3,4,5-Tetrahydrodipicolinate + H2O <=> CoA + N-Succinyl-2-L-amino-6-oxoheptanedioate (R04365, EC 2.3.1.117). Catalysed by 2,3,4,5-tetrahydropyridine-2,6-dicarboxylate N-succinyltransferase: dapD (O3M_20640).
* N-Succinyl-LL-2,6-diaminoheptanedioate <=> N-Succinyl-2-L-amino-6-oxoheptanedioate. N-Succinyl-LL-2,6-diaminoheptanedioate + 2-Oxoglutarate <=> N-Succinyl-2-L-amino-6-oxoheptanedioate + L-Glutamate (R04475, EC 2.6.1.17). Catalysed by acetylornithine/N-succinyldiaminopimelate aminotransferase: argD (O3M_02315).
* cis-4-Carboxymethylenebut-2-en-4-olide <=> 2-Maleylacetate. cis-4-Carboxymethylenebut-2-en-4-olide + H2O <=> 2-Maleylacetate (R03893, EC 3.1.1.45). Catalysed by carboxymethylenebutenolidase: O3M_24625.
* trans-3-Chloro-2-propene-1-ol <=> trans-3-Chloroallyl aldehyde. trans-3-Chloro-2-propene-1-ol + NAD+ <=> trans-3-Chloroallyl aldehyde + NADH + H+ (R05233, EC 1.1.1.1). Catalysed by S-(hydroxymethyl)glutathione dehydrogenase / alcohol dehydrogenase: O3M_19680; acetaldehyde dehydrogenase / alcohol dehydrogenase: O3M_14420; alcohol dehydrogenase, propanol-preferring: O3M_13070; alcohol dehydrogenase: O3M_00930.
* cis-3-Chloro-2-propene-1-ol <=> cis-3-Chloroallyl aldehyde. cis-3-Chloro-2-propene-1-ol + NAD+ <=> cis-3-Chloroallyl aldehyde + NADH + H+ (R05234, EC 1.1.1.1). Catalysed by S-(hydroxymethyl)glutathione dehydrogenase / alcohol dehydrogenase: O3M_19680; acetaldehyde dehydrogenase / alcohol dehydrogenase: O3M_14420; alcohol dehydrogenase, propanol-preferring: O3M_13070; alcohol dehydrogenase: O3M_00930.
* Phenylacetaldehyde <=> Phenylacetic acid. Phenylacetaldehyde + NAD+ + H2O <=> Phenylacetic acid + NADH + H+ (R02536, EC 1.2.1.39). Catalysed by phenylacetaldehyde dehydrogenase: O3M_13520.
* Benzoylacetyl-CoA <=> Benzoyl-CoA. Benzoylacetyl-CoA + CoA <=> Benzoyl-CoA + Acetyl-CoA (R05506, EC 2.3.1.16). Catalysed by acetyl-CoA acyltransferase: fadI, fadA.
* 3-(2,3-Dihydroxyphenyl)propanoate <=> 2-Hydroxy-6-oxonona-2,4-diene-1,9-dioate. 3-(2,3-Dihydroxyphenyl)propanoate + Oxygen <=> 2-Hydroxy-6-oxonona-2,4-diene-1,9-dioate (R04376, EC 1.13.11.16). Catalysed by 2,3-dihydroxyphenylpropionate 1,2-dioxygenase: mhpB.
* 3-(3-Hydroxyphenyl)propanoic acid <=> 3-(2,3-Dihydroxyphenyl)propanoate. 3-(3-Hydroxyphenyl)propanoic acid + Oxygen + NADH + H+ <=> 3-(2,3-Dihydroxyphenyl)propanoate + H2O + NAD+ (R06786, EC 1.14.13.127). Catalysed by 3-(3-hydroxy-phenyl)propionate hydroxylase: mhpA.
* Phenylpropanoate <=> cis-3-(Carboxy-ethyl)-3,5-cyclo-hexadiene-1,2-diol. Phenylpropanoate + Oxygen + NADH + H+ <=> cis-3-(Carboxy-ethyl)-3,5-cyclo-hexadiene-1,2-diol + NAD+ (R06782, EC 1.14.12.19). Catalysed by 3-phenylpropionate/trans-cinnamate dioxygenase ferredoxin reductase component: O3M_06750; 3-phenylpropionate/trans-cinnamate dioxygenase subunit alpha: O3M_06770; 3-phenylpropionate/trans-cinnamate dioxygenase subunit beta: O3M_06765; 3-phenylpropionate/trans-cinnamate dioxygenase ferredoxin component: O3M_06760.
* cis-3-(Carboxy-ethyl)-3,5-cyclo-hexadiene-1,2-diol <=> 3-(2,3-Dihydroxyphenyl)propanoate. cis-3-(Carboxy-ethyl)-3,5-cyclo-hexadiene-1,2-diol + NAD+ <=> 3-(2,3-Dihydroxyphenyl)propanoate + NADH + H+ (R06784, EC 1.3.1.87). Catalysed by 2,3-dihydroxy-2,3-dihydrophenylpropionate dehydrogenase: O3M_06755.
* cis-2-Chloro-4-carboxymethylenebut-2-en-1,4-olide <=> 2-Chloromaleylacetate. cis-2-Chloro-4-carboxymethylenebut-2-en-1,4-olide + H2O <=> 2-Chloromaleylacetate (R05511, EC 3.1.1.45). Catalysed by carboxymethylenebutenolidase: O3M_24625.
* trans-4-Carboxymethylenebut-2-en-4-olide <=> 2-Maleylacetate. trans-4-Carboxymethylenebut-2-en-4-olide + H2O <=> 2-Maleylacetate (R06838, EC 3.1.1.45). Catalysed by carboxymethylenebutenolidase: O3M_24625.
* D-Mannonate <=> 2-Dehydro-3-deoxy-D-gluconate. D-Mannonate <=> 2-Dehydro-3-deoxy-D-gluconate + H2O (R05606, EC 4.2.1.8). Catalysed by mannonate dehydratase: O3M_21820; mannonate dehydratase: O3M_12675, O3M_23945.
* 2,5-Dichloro-carboxymethylenebut-2-en-4-olide <=> 2,5-Dichloro-4-oxohex-2-enedioate. 2,5-Dichloro-carboxymethylenebut-2-en-4-olide + H2O <=> 2,5-Dichloro-4-oxohex-2-enedioate (R06835, EC 3.1.1.45). Catalysed by carboxymethylenebutenolidase: O3M_24625.
* 1-Hydroxymethylnaphthalene <=> 1-Naphthaldehyde. 1-Hydroxymethylnaphthalene + NAD+ <=> 1-Naphthaldehyde + NADH + H+ (R06917, EC 1.1.1.1). Catalysed by S-(hydroxymethyl)glutathione dehydrogenase / alcohol dehydrogenase: O3M_19680; acetaldehyde dehydrogenase / alcohol dehydrogenase: O3M_14420; alcohol dehydrogenase, propanol-preferring: O3M_13070; alcohol dehydrogenase: O3M_00930.
* (2-Naphthyl)methanol <=> 2-Naphthaldehyde. (2-Naphthyl)methanol + NAD+ <=> 2-Naphthaldehyde + NADH + H+ (R06927, EC 1.1.1.1). Catalysed by S-(hydroxymethyl)glutathione dehydrogenase / alcohol dehydrogenase: O3M_19680; acetaldehyde dehydrogenase / alcohol dehydrogenase: O3M_14420; alcohol dehydrogenase, propanol-preferring: O3M_13070; alcohol dehydrogenase: O3M_00930.
* 3-Hydroxy-5-oxohexanoate <=> 3-Hydroxy-5-oxohexanoyl-CoA. 3-Hydroxy-5-oxohexanoate + Acetyl-CoA <=> 3-Hydroxy-5-oxohexanoyl-CoA + Acetate (R07832, EC 2.8.3.8). Catalysed by acetate CoA-transferase: O3M_11730.
* Trinitrotoluene <=> 4-Hydroxylamino-2,6-dinitrotoluene. Trinitrotoluene + 2 NADPH + 2 H+ <=> 4-Hydroxylamino-2,6-dinitrotoluene + 2 NADP+ + H2O (R08014, EC 1.-.-.-). Catalysed by nitroreductase: O3M_17065; nitroreductase / dihydropteridine reductase: O3M_18700; N-ethylmaleimide reductase: O3M_11945.
* 2,4-Diamino-6-nitrotoluene <=> 2,4-Diamino-6-hydroxylaminotoluene (R08034, EC 1.12.99.6). Catalysed by hydrogenase large subunit: O3M_03980, O3M_16455; hydrogenase small subunit: O3M_03965, O3M_16460.
* Trinitrotoluene <=> 4-Hydroxylamino-2,6-dinitrotoluene. Trinitrotoluene + 2 NADH + 2 H+ <=> 4-Hydroxylamino-2,6-dinitrotoluene + 2 NAD+ + H2O (R08017, EC 1.-.-.-). Catalysed by nitroreductase: O3M_17065; nitroreductase / dihydropteridine reductase: O3M_18700; N-ethylmaleimide reductase: O3M_11945.
* Trinitrotoluene <=> 2-Hydroxylamino-4,6-dinitrotoluene. Trinitrotoluene + 2 NADH + 2 H+ <=> 2-Hydroxylamino-4,6-dinitrotoluene + 2 NAD+ + H2O (R08042, EC 1.-.-.-). Catalysed by nitroreductase: O3M_17065; nitroreductase / dihydropteridine reductase: O3M_18700; N-ethylmaleimide reductase: O3M_11945.
* Nerol <=> cis-Citral. Nerol + NADP+ <=> cis-Citral + NADPH + H+ (R08083, EC 1.1.1.183). Catalysed by alcohol/geraniol dehydrogenase (NADP+): O3M_22190.
* 5-Fluoromuconolactone <=> 2-Maleylacetate. 5-Fluoromuconolactone + H2O <=> 2-Maleylacetate + Hydrofluoric acid (R08120, EC 3.1.1.45). Catalysed by carboxymethylenebutenolidase: O3M_24625.
* 4-Fluoromuconolactone <=> 2-Maleylacetate. 4-Fluoromuconolactone + H2O <=> 2-Maleylacetate + Hydrofluoric acid (R08121, EC 3.1.1.45). Catalysed by carboxymethylenebutenolidase: O3M_24625.
* 2,3,5-Trichlorodienelactone <=> 2,3,5-Trichloromaleylacetate. 2,3,5-Trichlorodienelactone + H2O <=> 2,3,5-Trichloromaleylacetate (R09136, EC 3.1.1.45). Catalysed by carboxymethylenebutenolidase: O3M_24625.
* 3-Chloro-2-methyldienelactone <=> 3-Chloro-2-methylmaleylacetate. 3-Chloro-2-methyldienelactone + H2O <=> 3-Chloro-2-methylmaleylacetate (R09220, EC 3.1.1.45). Catalysed by carboxymethylenebutenolidase: O3M_24625.
* 2-Chloro-5-methyl-cis-dienelactone <=> 2-Chloro-5-methylmaleylacetate. 2-Chloro-5-methyl-cis-dienelactone + H2O <=> 2-Chloro-5-methylmaleylacetate (R09222, EC 3.1.1.45). Catalysed by carboxymethylenebutenolidase: O3M_24625.
* (R)-Lactate <=> Methylglyoxal. (R)-Lactate <=> Methylglyoxal + H2O (R09796, EC 4.2.1.130). Catalysed by D-lactate dehydratase / protein deglycase: O3M_09740.
* Methanesulfonic acid <=> Sulfite. Methanesulfonic acid + Reduced FMN + Oxygen <=> FMN + Sulfite + H2O + Formaldehyde (R10206, EC 1.14.14.34, 1.14.14.5). Catalysed by FMN reductase: O3M_16630; alkanesulfonate monooxygenase: O3M_16640.
* 3,24-Dioxocholest-4-en-26-oyl-CoA <=> 3-Oxochol-4-en-24-oyl-CoA. 3,24-Dioxocholest-4-en-26-oyl-CoA + CoA <=> 3-Oxochol-4-en-24-oyl-CoA + Propanoyl-CoA (R13467, EC 2.3.1.16). Catalysed by acetyl-CoA acyltransferase: fadI, fadA.
* 3,22-Dioxochol-4-en-24-oyl-CoA <=> 3-Oxopregnene-20-carboxyl-CoA. 3,22-Dioxochol-4-en-24-oyl-CoA + CoA <=> 3-Oxopregnene-20-carboxyl-CoA + Acetyl-CoA (R13471, EC 2.3.1.16). Catalysed by acetyl-CoA acyltransferase: fadI, fadA.
* 3-[(3aS,4S,5R,7aS)-5-Hydroxy-7a-methyl-1-oxooctahydro-1H-inden-4-yl]-3-oxopropanoyl-CoA <=> (3aS,4S,5R,7aS)-5-Hydroxy-7a-methyl-1-oxooctahydro-1H-indene-4-carboxyl-CoA + Acetyl-CoA. 3-[(3aS,4S,5R,7aS)-5-Hydroxy-7a-methyl-1-oxooctahydro-1H-inden-4-yl]-3-oxopropanoyl-CoA + CoA <=> (3aS,4S,5R,7aS)-5-Hydroxy-7a-methyl-1-oxooctahydro-1H-indene-4-carboxyl-CoA + Acetyl-CoA (R13479, EC 2.3.1.16). Catalysed by acetyl-CoA acyltransferase: fadI, fadA.
* 9-Carboxy-6-methyl-3,7-dioxononanoyl-CoA <=> 7-Carboxy-4-methyl-5-oxoheptanoyl-CoA. 9-Carboxy-6-methyl-3,7-dioxononanoyl-CoA + CoA <=> 7-Carboxy-4-methyl-5-oxoheptanoyl-CoA + Acetyl-CoA (R13483, EC 2.3.1.16). Catalysed by acetyl-CoA acyltransferase: fadI, fadA.

Other genes on the map:
* O3M_05340: 5-keto-4-deoxyuronate isomerase [K01815; EC 5.3.1.17]
* fucU (O3M_05520): L-fucose mutarotase [K02431; EC 5.1.3.29]
* O3M_16340: trimethylamine N-oxide reductase cytochrome c-type subunit [K03532]
* torD (O3M_16330): chaperone protein TorD [K03533]
* O3M_06835: 2Fe-2S ferredoxin [K04755]
* O3M_10200: TMAO reductase III (TorYZ), cytochrome c-type subunit TorY [K07821]

The pathway described above: Microbial metabolism in diverse environments - Escherichia coli O104:H4 2009EL-2050 (EAEC)
KEGG pathway esm01120

Modules complete in this genome:
* Pentose phosphate pathway (Pentose phosphate cycle) (M00004)
* Pentose phosphate pathway, oxidative phase, glucose-6P => ribulose-5P (M00006)
* Pentose phosphate pathway, non-oxidative phase, fructose-6P => ribose-5P (M00007)
* Entner-Doudoroff pathway, glucose-6P => glyceraldehyde-3P + pyruvate (M00008)
* Assimilatory sulfate reduction, sulfate => H2S (M00176)
* Trans-cinnamate degradation, trans-cinnamate => acetyl-CoA (M00545)
* Ascorbate degradation, ascorbate => D-xylulose-5P (M00550)
* Dissimilatory nitrate reduction, nitrate => ammonia (M00530)
* Galacturonate degradation, bacteria, galacturonate => pyruvate + glyceraldehyde-3P (M00631)
* Phosphate acetyltransferase-acetate kinase pathway, acetyl-CoA => acetate (M00579)
* CAM (Crassulacean acid metabolism), dark (M00168)
* Phenylacetate degradation, phenylaxetate => acetyl-CoA/succinyl-CoA (M00878)
* Lysine degradation, bacteria, L-lysine => succinate (M00956)
* Methylcitrate cycle (M00982)
